Path2Models BMID000000142371: genome-scale metabolic model of Pseudomonas stutzeri DSM 10701
Generated automatically from KEGG and MetaCyc with the SuBliMinaL Toolbox for the Path2Models project (PMID 24180668). The file also holds 1009 placeholder transport steps without genes, one for each metabolite, which are not listed.

The model has 1032 reactions, 1961 metabolites and 685 genes. Metabolites by compartment: intracellular 965, extracellular 963, biomass 33.
The model assigns no subsystems; reactions are grouped by the KEGG pathway of their KEGG reaction, so a group may be only a fragment of its pathway. Arrows are two-way because the pipeline did not curate directions.

Subsystems (reactions, genes):
- Purine metabolism: 87, 73
- Arginine and proline metabolism: 49, 43
- Pyrimidine metabolism: 44, 41
- Fatty acid biosynthesis: 43, 22
- Glycolysis / Gluconeogenesis: 39, 36
- Pyruvate metabolism: 38, 45
- Porphyrin and chlorophyll metabolism: 32, 30
- Glycine, serine and threonine metabolism: 30, 32
- Fatty acid degradation: 30, 17
- Phenylalanine, tyrosine and tryptophan biosynthesis: 30, 22
- Carbon fixation pathways in prokaryotes: 28, 55
- Alanine, aspartate and glutamate metabolism: 28, 29
- Glyoxylate and dicarboxylate metabolism: 27, 44
- Nitrogen metabolism: 27, 31
- Cysteine and methionine metabolism: 27, 25
- Folate biosynthesis: 26, 19
- Methane metabolism: 25, 35
- Citrate cycle (TCA cycle): 25, 27
- Starch and sucrose metabolism: 25, 29
- Valine, leucine and isoleucine degradation: 25, 28
- Ubiquinone and other terpenoid-quinone biosynthesis: 25, 17
- One carbon pool by folate: 25, 16
- Pentose phosphate pathway: 24, 22
- Valine, leucine and isoleucine biosynthesis: 24, 14
- Aminoacyl-tRNA biosynthesis: 24, 27
- Amino sugar and nucleotide sugar metabolism: 23, 20
- Reactions with no subsystem: 20, 42
- Fatty acid elongation: 20, 13
- Propanoate metabolism: 19, 21
- Pantothenate and CoA biosynthesis: 18, 16
- Lipopolysaccharide biosynthesis: 18, 15
- Carbon fixation in photosynthetic organisms: 17, 14
- Terpenoid backbone biosynthesis: 17, 14
- Biotin metabolism: 17, 18
- Glutathione metabolism: 16, 18
- Lysine biosynthesis: 16, 17
- Glycerophospholipid metabolism: 16, 21
- Nicotinate and nicotinamide metabolism: 16, 13
- Butanoate metabolism: 15, 25
- Benzoate degradation: 14, 18
- Peptidoglycan biosynthesis: 14, 10
- Sulfur metabolism: 12, 12
- Riboflavin metabolism: 12, 8
- Fructose and mannose metabolism: 11, 8
- Histidine metabolism: 11, 15
- Fluorobenzoate degradation: 11, 6
- Vitamin B6 metabolism: 11, 8
- Biosynthesis of unsaturated fatty acids: 10, 17
- Cyanoamino acid metabolism: 10, 9
- beta-Alanine metabolism: 10, 13
- Phenylalanine metabolism: 10, 13
- Thiamine metabolism: 10, 8
- Lysine degradation: 9, 15
- Tryptophan metabolism: 9, 15
- Xylene degradation: 8, 4
- Inositol phosphate metabolism: 7, 6
- Ascorbate and aldarate metabolism: 7, 8
- Tyrosine metabolism: 7, 9
- Selenocompound metabolism: 7, 9
- Streptomycin biosynthesis: 7, 11
- Chloroalkane and chloroalkene degradation: 7, 6
- Galactose metabolism: 6, 8
- D-Glutamine and D-glutamate metabolism: 6, 10
- Glycerolipid metabolism: 6, 10
- Pentose and glucuronate interconversions: 5, 7
- Taurine and hypotaurine metabolism: 5, 8
- C5-Branched dibasic acid metabolism: 5, 8
- Chlorocyclohexane and chlorobenzene degradation: 5, 2
- Synthesis and degradation of ketone bodies: 4, 8
- Polyketide sugar unit biosynthesis: 4, 6
- Toluene degradation: 4, 4
- Lipoic acid metabolism: 4, 2
- Biosynthesis of siderophore group nonribosomal peptides: 3, 3
- Atrazine degradation: 3, 4
- Glucosinolate biosynthesis: 3, 3
- Geraniol degradation: 3, 5
- Styrene degradation: 3, 4
- Butirosin and neomycin biosynthesis: 3, 2
- Arachidonic acid metabolism: 3, 3
- Limonene and pinene degradation: 3, 6
- Aminobenzoate degradation: 2, 4
- Isoquinoline alkaloid biosynthesis: 2, 4
- Tropane, piperidine and pyridine alkaloid biosynthesis: 2, 4
- Caprolactam degradation: 2, 3
- Phosphonate and phosphinate metabolism: 2, 2
- D-Alanine metabolism: 2, 2
- Naphthalene degradation: 2, 2
- Retinol metabolism: 2, 2
- Novobiocin biosynthesis: 1, 4
- Benzoxazinoid biosynthesis: 1, 1
- Biosynthesis of vancomycin group antibiotics: 1, 1
- Tetracycline biosynthesis: 1, 4
- Aflatoxin biosynthesis: 1, 4
- Biosynthesis of type II polyketide products: 1, 1
- Zeatin biosynthesis: 1, 1
- Phenylpropanoid biosynthesis: 1, 1
- Biosynthesis of ansamycins: 1, 1

Biomass reaction BIOMASS_REACTION: glycine + L-tyrosine zwitterion + L-aspartate(1-) + L-lysinium(1+) + L-threonine zwitterion + L-isoleucine zwitterion + L-leucine zwitterion + L-valine zwitterion + L-argininium(1+) + L-asparagine zwitterion + glutamate(1-) + L-glutamine zwitterion + L-proline + L-histidine zwitterion + L-alanine zwitterion + L-serine + L-cysteine zwitterion + L-methionine zwitterion + L-phenylalanine + L-tryptophan zwitterion + AMP + GMP(3-) + CMP + UMP(2-) + dAMP + dGMP(2-) + dCMP(2-) + dTMP + glycogen + ATP => ADP + phosphate + biomass